One subsystem of 16bestgem Thalassiosira pseudonana, a genome-scale metabolic model of Thalassiosira pseudonana: 5 reactions and 11 genes.

reaction | equation | compartment | EC | gene rule | PMID
ATP:ethanolamine O-phosphotransferase | ethanolamine + ATP -> H+ + O-phosphoethanolamine + ADP | cytosol | - | (THAPSDRAFT_25639 and THAPSDRAFT_24155) or (THAPSDRAFT_1880) or (THAPSDRAFT_36139) or (THAPSDRAFT_36139 and THAPSDRAFT_38514 and THAPSDRAFT_36091) or (THAPSDRAFT_36091) | -
S-Adenosyl-L-methionine:ethanolamine-phosphate N-methyltransferase | S-adenosyl-L-methionine + O-phosphoethanolamine -> H+ + S-adenosyl-L-homocysteine + N-methylethanolamine phosphate | cytosol | - | (THAPSDRAFT_269095) or (THAPSDRAFT_3928) or (THAPSDRAFT_23931 and THAPSDRAFT_37444) | -
S-Adenosyl-L-methionine:methylethanolamine phosphate | S-adenosyl-L-methionine + N-methylethanolamine phosphate -> H+ + N-dimethylethanolamine phosphate + S-adenosyl-L-homocysteine | cytosol | - | (THAPSDRAFT_3928) or (THAPSDRAFT_23931 and THAPSDRAFT_37444) or (THAPSDRAFT_269095) | -
S-Adenosyl-L-methionine:phosphodimethylethanolamine | S-adenosyl-L-methionine + N-dimethylethanolamine phosphate -> S-adenosyl-L-homocysteine + H+ + phosphocholine | cytosol | - | (THAPSDRAFT_3928) or (THAPSDRAFT_23931 and THAPSDRAFT_37444) or (THAPSDRAFT_269095) | -
Phosphocholine phosphohydrolase | phosphocholine + H2O -> choline + phosphate | cytosol | - | THAPSDRAFT_7917 | -

Genes: THAPSDRAFT_269095, THAPSDRAFT_3928, THAPSDRAFT_23931, THAPSDRAFT_37444, THAPSDRAFT_25639, THAPSDRAFT_24155, THAPSDRAFT_1880, THAPSDRAFT_36139, THAPSDRAFT_38514, THAPSDRAFT_36091, THAPSDRAFT_7917

Subsystem: choline biosynthesis I